blankName (QuantitativeBiology/ai-hackathon-humangem): Fatty acid biosynthesis
Organism: Homo sapiens
75 reactions and 27 genes.

1. palmitoyl-CoA hydrolase (MAR00709), EC 3.1.2.2, 3.1.2.22
   H2O + palmitoyl-CoA -> CoA + H+ + palmitate  (peroxisome)
   Genes: ACOT7 or ACOT2 or PPT1 or BAAT or ACOT4 or ACOT1 or ACOT6 or PPT2 or EGFL8
   Evidence: PMID 10092594, 6151837
   Rhea 16645; KEGG R01274; MetaNetX MNXR99131

2. dodecanoyl-[acyl-carrier-protein] hydrolase (MAR02172), EC 3.1.2.14, 3.1.2.21
   dodecanoyl-[ACP] + H2O -> [ACP] + H+ + lauric acid  (cytosol)
   Genes: OLAH or FASN
   Rhea 30119; KEGG R04014; MetaNetX MNXR108591

3. acetyl-CoA:[acyl-carrier-protein] S-acetyltransferase (MAR02150), EC 2.3.1.85
   [ACP] + acetyl-CoA -> acetyl-[ACP] + CoA  (cytosol)
   Genes: FASN
   Evidence: PMID 11750882, 4452359, 6137188, 7567999, 7834997, 8962082
   Rhea 41788; KEGG R01624; MetaNetX MNXR95376

4. Malonyl-CoA:[acyl-carrier-protein] S-malonyltransferase (MAR02151), EC 2.3.1.85, 2.3.1.39
   [ACP] + malonyl-CoA -> CoA + malonyl-[ACP]  (cytosol)
   Genes: MCAT or FASN
   Evidence: PMID 11750882, 12882974, 4452359, 6137188, 7567999, 7834997, 8962082
   Rhea 41792; KEGG R01626; MetaNetX MNXR101421

5. 3-Oxoacyl-Acp Synthase, Mitochondrial Polyunsaturated Fatty Acid Biosynthesis (MAR02322), EC 2.3.1.85
   H+ + hexadecanoyl-[ACP] + malonyl-[ACP] -> [ACP] + CO2 + 3-Oxostearoyl-ACP  (cytosol)
   Genes: OXSM
   Evidence: PMID 11750882, 4452359, 6137188, 7567999, 7834997, 8962082

6. Fatty Acid Synthase Polyunsaturated Fatty Acid Biosynthesis (MAR02323), EC 2.3.1.85
   H+ + NADPH + 3-Oxostearoyl-ACP -> NADP+ + 3-Hydroxystearoyl-ACP  (cytosol)
   Genes: FASN
   Evidence: PMID 11750882, 4452359, 6137188, 7567999, 7834997, 8962082

7. Fatty Acid Synthase Polyunsaturated Fatty Acid Biosynthesis (MAR02325), EC 2.3.1.85
   3-Hydroxystearoyl-ACP -> H2O + (2E)-Octadecenoyl-ACP  (cytosol)
   Genes: FASN
   Evidence: PMID 7567999

8. Fatty Acid Synthase Polyunsaturated Fatty Acid Biosynthesis (MAR02327), EC 2.3.1.85
   H+ + NADPH + (2E)-Octadecenoyl-ACP -> NADP+ + Stearoyl-ACP  (cytosol)
   Genes: FASN
   Evidence: PMID 7567999

9. Oleoyl-Acp Hydrolase (MAR02329), EC 2.3.1.85
   H2O + Stearoyl-ACP -> [ACP] + H+ + stearate  (cytosol)
   Genes: OLAH
   Evidence: PMID 7567999

10. tetradecanoyl-[acyl-carrier protein] hydrolase (MAR02177), EC 3.1.2.14, 2.3.1.85
   H2O + tetradecanoyl-[ACP] -> [ACP] + H+ + myristic acid  (cytosol)
   Genes: OLAH or FASN
   Rhea 30123; KEGG R08159; MetaNetX MNXR111736

11. hexadecanoyl-[acyl-carrier protein] hydrolase (MAR02182), EC 3.1.2.14, 2.3.1.85
   H2O + hexadecanoyl-[ACP] -> [ACP] + H+ + palmitate  (cytosol)
   Genes: OLAH or FASN
   Evidence: PMID 7567999
   Rhea 41932; KEGG R01706; MetaNetX MNXR107135, MNXR99097

12. Fas180 (MAR11305), EC 2.7.1.91
   3 H+ + malonyl-CoA + 2 NADPH + palmitate -> CO2 + CoA + H2O + 2 NADP+ + stearate  (cytosol)
   Evidence: PMID 22041191
   MetaNetX MNXR99402

13. MAR02248, EC 3.1.2.14, 2.3.1.85
   H2O + tridecanoyl-[ACP] -> [ACP] + H+ + tridecylic acid  (cytosol)
   Genes: OLAH or FASN

14. MAR02253, EC 3.1.2.14, 2.3.1.85
   H2O + pentadecanoyl-[ACP] -> [ACP] + H+ + pentadecylic acid  (cytosol)
   Genes: OLAH or FASN

15. MAR02258, EC 3.1.2.14, 2.3.1.85
   H2O + heptadecanoyl-[ACP] -> [ACP] + H+ + margaric acid  (cytosol)
   Genes: OLAH or FASN

16. Fatty Acyl Coenzyme A Desaturase (N-C18:2CoA -> N-C18:3CoA) (MAR00145), EC 1.14.19.1
   H+ + linolenoyl-CoA + NADH + O2 -> (6Z,9Z,12Z,15Z)-octadecatetraenoyl-CoA + 2 H2O + NAD+  (cytosol)
   Genes: FADS2
   MetaNetX MNXR97241

17. Fatty-Acyl Coenzyme A Elongation (N-C20:4CoA) (MAR00745), EC 2.3.1.86
   (6Z,9Z,12Z,15Z)-octadecatetraenoyl-CoA + 5 H+ + malonyl-CoA + 4 NADPH + O2 -> (8Z,11Z,14Z,17Z)-eicosatetraenoyl-CoA + CO2 + CoA + 3 H2O + 4 NADP+  (cytosol)
   Genes: ELOVL5 or ELOVL4 or ELOVL6 or ELOVL2
   Evidence: PMID 11138005, 15189125
   MetaNetX MNXR99220

18. Fatty Acyl Coenzyme A Desaturase (N-C20:4CoA -> N-C20:5CoA) (MAR00186), EC 1.14.19.1
   (8Z,11Z,14Z,17Z)-eicosatetraenoyl-CoA + H+ + NADH + O2 -> (5Z,8Z,11Z,14Z,17Z)-eicosapentaenoyl-CoA + 2 H2O + NAD+  (cytosol)
   Genes: FADS1
   MetaNetX MNXR97251

19. Fatty-Acyl Coenzyme A Elongation (N-C20:5CoA) (MAR00749), EC 2.3.1.86
   (5Z,8Z,11Z,14Z,17Z)-eicosapentaenoyl-CoA + 5 H+ + malonyl-CoA + 4 NADPH + O2 -> (7Z,10Z,13Z,16Z,19Z)-docosapentaenoyl-CoA + CO2 + CoA + 3 H2O + 4 NADP+  (cytosol)
   Genes: ELOVL5 or ELOVL4 or ELOVL6 or ELOVL2
   Evidence: PMID 11138005, 15189125
   MetaNetX MNXR99224

20. Fatty Acyl Coenzyme A Desaturase (N-C18:2CoA -> N-C18:3CoA) (MAR00152), EC 1.14.99.25
   H+ + linoleoyl-CoA + NADH + O2 -> gamma-linolenoyl-CoA + 2 H2O + NAD+  (cytosol)
   Genes: FADS2 or FADS1
   MetaNetX MNXR97249

21. Fatty-Acyl Coenzyme A Elongation (N-C18:3CoA) (MAR00743), EC 2.3.1.86
   gamma-linolenoyl-CoA + 5 H+ + malonyl-CoA + 4 NADPH + O2 -> CO2 + CoA + dihomo-gamma-linolenoyl-CoA + 3 H2O + 4 NADP+  (cytosol)
   Genes: ELOVL5 or ELOVL4 or ELOVL6 or ELOVL2
   Evidence: PMID 11138005, 15189125
   MetaNetX MNXR99218

22. Fatty Acyl Coenzyme A Desaturase (N-C20:3CoA -> N-C20:4CoA) (MAR00181), EC 1.14.19.1
   dihomo-gamma-linolenoyl-CoA + H+ + NADH + O2 -> arachidonyl-CoA + 2 H2O + NAD+  (cytosol)
   Genes: FADS1
   MetaNetX MNXR97250

23. Fatty-Acyl Coenzyme A Elongation (N-C20:4CoA) (MAR00747), EC 2.3.1.86
   arachidonyl-CoA + 5 H+ + malonyl-CoA + 4 NADPH + O2 -> (7Z,10Z,13Z,16Z)-docosatetraenoyl-CoA + CO2 + CoA + 3 H2O + 4 NADP+  (cytosol)
   Genes: ELOVL5 or ELOVL4 or ELOVL6 or ELOVL2
   Evidence: PMID 11138005, 15189125
   MetaNetX MNXR99222

24. Fatty Acyl Coenzyme A Desaturase (N-C22:4CoA -> N-C22:5CoA) (MAR00205), EC 1.14.19.1
   H+ + NADH + O2 + (7Z,10Z,13Z,16Z)-docosatetraenoyl-CoA -> (4Z,7Z,10Z,13Z,16Z)-docosapentaenoyl-CoA + 2 H2O + NAD+  (peroxisome)
   MetaNetX MNXR97252

25. Fatty Acyl Coenzyme A Desaturase (N-C22:5CoA -> N-C22:6CoA) (MAR00218), EC 1.14.19.1
   H+ + NADH + O2 + (7Z,10Z,13Z,16Z,19Z)-docosapentaenoyl-CoA -> (4Z,7Z,10Z,13Z,16Z,19Z)-docosahexaenoyl-CoA + 2 H2O + NAD+  (peroxisome)
   MetaNetX MNXR97253

26. Fatty Acyl Coenzyme A Synthase (N-C8:0CoA), Lumped Reaction (MAR01036), EC 2.3.1.86
   acetyl-CoA + 9 H+ + 3 malonyl-CoA + 6 NADPH -> 3 CO2 + 3 CoA + 3 H2O + 6 NADP+ + octanoyl-CoA  (cytosol)
   Genes: FASN
   Evidence: PMID 11756679, 15507492, 2669958
   MetaNetX MNXR99415

27. Fatty Acyl Coenzyme A Synthase (N-C10:0CoA) (MAR01012), EC 2.3.1.86
   3 H+ + malonyl-CoA + 2 NADPH + octanoyl-CoA -> CO2 + CoA + decanoyl-CoA + H2O + 2 NADP+  (cytosol)
   Evidence: PMID 11756679, 15507492, 2669958
   MetaNetX MNXR99385

28. Fatty-Acyl Coenzyme A Synthase (N-C12:0CoA) (MAR01019), EC 2.3.1.86
   decanoyl-CoA + 3 H+ + malonyl-CoA + 2 NADPH -> CO2 + CoA + H2O + lauroyl-CoA + 2 NADP+  (cytosol)
   Evidence: PMID 11756679, 15507492
   MetaNetX MNXR99389

29. Fatty-Acyl Coenzyme A Synthase (N-C14:0CoA) (MAR01024), EC 2.3.1.86
   3 H+ + lauroyl-CoA + malonyl-CoA + 2 NADPH -> CO2 + CoA + H2O + myristoyl-CoA + 2 NADP+  (cytosol)
   Evidence: PMID 11756679, 15507492, 2669958
   MetaNetX MNXR99393

30. Fatty-Acyl Coenzyme A Synthase (N-C16:0CoA) (MAR01031), EC 2.3.1.86
   3 H+ + malonyl-CoA + myristoyl-CoA + 2 NADPH -> CO2 + CoA + H2O + 2 NADP+ + palmitoyl-CoA  (cytosol)
   Evidence: PMID 11756679, 15507492, 2669958
   MetaNetX MNXR99399

31. Palmitoyl Coenzyme A Desaturase (N-C16:0CoA -> N-C16:1CoA) (MAR00144), EC 1.14.19.1
   H+ + NADH + O2 + palmitoyl-CoA -> 2 H2O + NAD+ + palmitoleoyl-CoA  (cytosol)
   Genes: SCD
   Evidence: PMID 14967823
   MetaNetX MNXR97239

32. MAR03618, EC 2.3.1.16
   H+ + malonyl-CoA + palmitoleoyl-CoA -> CO2 + CoA + 3-Oxo-Cis-9-Octadecenoyl Coenzyme A  (cytosol)
   Genes: ELOVL5 or ELOVL4 or ELOVL6 or ELOVL2
   Evidence: PMID 10970790
   MetaNetX MNXR103846

33. MAR03620, EC 2.3.1.16
   H+ + NADPH + 3-Oxo-Cis-9-Octadecenoyl Coenzyme A <-> NADP+ + 3(S)-Hydroxy-Cis-9-Octadecenoyl Coenzyme A  (cytosol)
   Evidence: PMID 10970790
   MetaNetX MNXR103847

34. MAR03623, EC 4.2.1.17
   3(S)-Hydroxy-Cis-9-Octadecenoyl Coenzyme A <-> H2O + Trans,Cis-2,9-Octadecadienoyl Coenzyme A  (cytosol)
   Evidence: PMID 10970790, 11567032, 2114179
   MetaNetX MNXR103848

35. MAR03745, EC 5.1.99.4
   H+ + NADPH + Trans,Cis-2,9-Octadecadienoyl Coenzyme A <-> NADP+ + oleoyl-CoA  (cytosol)
   Evidence: PMID 10970790
   MetaNetX MNXR103849

36. Fatty Acyl Coenzyme A Desaturase (N-C18:1CoA -> N-C18:2CoA) (MAR00149), EC 1.14.99.25
   H+ + NADH + O2 + oleoyl-CoA -> (6Z,9Z)-octadecadienoyl-CoA + 2 H2O + NAD+  (cytosol)
   Genes: FADS2
   MetaNetX MNXR97246

37. Fatty-Acyl Coenzyme A Synthase (N-C18:0CoA) (MAR01032), EC 2.3.1.86
   3 H+ + malonyl-CoA + 2 NADPH + palmitoyl-CoA -> CO2 + CoA + H2O + 2 NADP+ + stearoyl-CoA  (cytosol)
   Evidence: PMID 11756679, 15507492, 2669958
   MetaNetX MNXR99405

38. Stearoyl Coenzyme A Desaturase (N-C18:0CoA -> N-C18:1CoA) (MAR00146), EC 1.14.19.1
   H+ + NADH + O2 + stearoyl-CoA -> 2 H2O + NAD+ + oleoyl-CoA  (cytosol)
   Genes: SCD
   Evidence: PMID 14967823
   MetaNetX MNXR97243

39. Stearoyl Coenzyme A Desaturase (N-C18:0CoA -> N-C18:1CoA) (MAR00147), EC 1.14.19.1
   H+ + NADH + O2 + stearoyl-CoA -> 2 H2O + NAD+ + 11-Octadecenoyl Coenzyme A  (cytosol)
   Genes: SCD
   Evidence: PMID 14967823
   MetaNetX MNXR97244

40. Fatty Acyl Coenzyme A Desaturase (N-C18:1CoA -> N-C18:2CoA) (MAR00150), EC 1.14.19.1
   H+ + NADH + O2 + 11-Octadecenoyl Coenzyme A -> (6Z,9Z)-octadecadienoyl-CoA + 2 H2O + NAD+  (cytosol)
   Genes: FADS2
   MetaNetX MNXR97247

41. Stearoyl Coenzyme A Desaturase (N-C18:0CoA -> N-C18:1CoA) (MAR00148), EC 1.14.19.1
   H+ + NADH + O2 + stearoyl-CoA -> (2E)-octadecenoyl-CoA + 2 H2O + NAD+  (cytosol)
   Genes: SCD
   Evidence: PMID 14967823
   MetaNetX MNXR97245

42. Fatty Acyl Coenzyme A Desaturase (N-C18:1CoA -> N-C18:2CoA) (MAR00151), EC 1.14.99.25
   (2E)-octadecenoyl-CoA + H+ + NADH + O2 -> (6Z,9Z)-octadecadienoyl-CoA + 2 H2O + NAD+  (cytosol)
   Genes: FADS2
   MetaNetX MNXR97248

43. Desaturation of Myristic Acid to 9-Tetradecenoic Acid (MAR09938), EC 1.14.19.1
   H+ + myristoyl-CoA + NADH + O2 -> 2 H2O + NAD+ + Tetradecenoyl Coenzyme A (N-C14:1)  (cytosol)
   Genes: FADS2

44. B-Ketoacyl Synthetase (Palmitate, N-C16:0) (MAR01471), EC 2.3.1.85
   acetyl-CoA + 20 H+ + 7 malonyl-CoA + 14 NADPH -> 7 CO2 + 8 CoA + 6 H2O + 14 NADP+ + palmitate  (cytosol)
   Evidence: PMID 11756679, 15507492, 2669958
   MetaNetX MNXR100924

45. Palmitoyl Coenzyme A Hydrolase (MAR02487), EC 3.1.2.2
   H2O + stearoyl-CoA <-> CoA + H+ + stearate  (mitochondria)
   Genes: ACOT7 or ACOT2 or THEM5
   Evidence: PMID 10092594, 10578051, 16103133, 16940157, 9153233
   MetaNetX MNXR99133

46. Palmitoyl Coenzyme A Hydrolase (MAR02488), EC 3.1.2.2
   H2O + stearoyl-CoA <-> CoA + H+ + stearate  (peroxisome)
   Genes: ACOT8 or BAAT or ACOT4
   Evidence: PMID 10092594, 10578051, 16103133, 16940157, 9153233
   MetaNetX MNXR99133

47. MAR02494
   H+ + malonyl-CoA + eicosanoyl-CoA -> CO2 + CoA + 3-oxodocosanoyl-CoA  (extracellular)
   Genes: LOXL2
   Evidence: PMID 10479480
   Rhea 35328, 35327; MetaNetX MNXR103454

48. MAR02496
   H+ + NADPH + (2E)-docosenoyl-CoA <-> NADP+ + docosanoyl-CoA  (nucleus)
   Genes: CINP
   Evidence: PMID 10479480
   Rhea 39194, 39191; MetaNetX MNXR103457

49. MAR02498
   H+ + docosanoyl-CoA + malonyl-CoA -> CoA + CO2 + 3-oxotetracosanoyl-CoA  (nucleus)
   Genes: HIRIP3
   Evidence: PMID 10479480
   Rhea 36508, 36507; MetaNetX MNXR103458

50. Palmitoyl Coenzyme A Hydrolase (MAR02500), EC 3.1.2.2
   eicosanoyl-CoA + H2O <-> CoA + H+ + eicosanoate  (mitochondria)
   Genes: ACOT7 or ACOT2
   Evidence: PMID 10092594, 10578051, 16103133, 16940157, 9153233
   Rhea 40150, 40147; MetaNetX MNXR103462

51. Palmitoyl Coenzyme A Hydrolase (MAR02502), EC 3.1.2.2
   eicosanoyl-CoA + H2O <-> CoA + H+ + eicosanoate  (peroxisome)
   Genes: ACOT8 or BAAT or ACOT4
   Evidence: PMID 10092594, 10578051, 16103133, 16940157, 9153233
   Rhea 40150, 40147; MetaNetX MNXR103462

52. Palmitoyl Coenzyme A Hydrolase (MAR02504), EC 3.1.2.2
   docosanoyl-CoA + H2O <-> CoA + H+ + behenic acid  (mitochondria)
   Genes: ACOT7 or ACOT2
   Evidence: PMID 10092594, 10578051, 16103133, 16940157, 9153233
   MetaNetX MNXR103463

53. Palmitoyl Coenzyme A Hydrolase (MAR02506), EC 3.1.2.2
   docosanoyl-CoA + H2O <-> CoA + H+ + behenic acid  (peroxisome)
   Genes: ACOT8 or BAAT or ACOT4
   Evidence: PMID 10092594, 10578051, 16103133, 16940157, 9153233
   MetaNetX MNXR103463

54. Palmitoyl Coenzyme A Hydrolase (MAR02507), EC 3.1.2.2
   H2O + tetracosanoyl-CoA <-> CoA + H+ + lignocerate  (mitochondria)
   Genes: ACOT7 or ACOT2
   Evidence: PMID 10092594, 10578051, 16103133, 16940157, 9153233
   MetaNetX MNXR103464

55. Palmitoyl Coenzyme A Hydrolase (MAR02508), EC 3.1.2.2
   H2O + tetracosanoyl-CoA <-> CoA + H+ + lignocerate  (peroxisome)
   Genes: ACOT8 or BAAT or ACOT4
   Evidence: PMID 10092594, 10578051, 16103133, 16940157, 9153233
   MetaNetX MNXR103464

56. MAR02519, EC 2.3.1.199
   H+ + malonyl-CoA + palmitoyl-CoA -> CO2 + CoA + 3-oxooctadecanoyl-CoA  (endoplasmic reticulum)
   Genes: ELOVL5 or ELOVL1 or ELOVL6 or ELOVL2
   Evidence: PMID 10479480
   MetaNetX MNXR94939

57. MAR02521, EC 2.7.4.9
   H+ + NADPH + 3-oxooctadecanoyl-CoA <-> NADP+ + 3-hydroxyoctadecanoyl-CoA  (endoplasmic reticulum)
   Genes: ELOVL1
   Evidence: PMID 10479480
   Rhea 35302, 35299; MetaNetX MNXR103465

58. MAR02523, EC 2.7.4.9
   3-hydroxyoctadecanoyl-CoA <-> H2O + (2E)-octadecenoyl-CoA  (nucleus)
   Genes: HIRIP3
   Evidence: PMID 10479480
   Rhea 35350, 35347; MetaNetX MNXR103466

59. MAR02525, EC 2.7.4.6
   H+ + NADPH + (2E)-octadecenoyl-CoA <-> NADP+ + stearoyl-CoA  (nucleus)
   Genes: ANAPC11
   Evidence: PMID 10479480
   MetaNetX MNXR97895

60. MAR03619, EC 2.3.1.16
   H+ + malonyl-CoA + palmitoleoyl-CoA -> CO2 + CoA + 3-Oxo-Cis-9-Octadecenoyl Coenzyme A  (endoplasmic reticulum)
   Genes: ELOVL5 or ELOVL1 or ELOVL6 or ELOVL2
   Evidence: PMID 10970790
   MetaNetX MNXR103846

61. MAR03621, EC 4.2.1.17
   H+ + NADPH + 3-Oxo-Cis-9-Octadecenoyl Coenzyme A <-> NADP+ + 3(S)-Hydroxy-Cis-9-Octadecenoyl Coenzyme A  (endoplasmic reticulum)
   Genes: ELOVL1
   Evidence: PMID 10970790
   MetaNetX MNXR103847

62. MAR03624, EC 4.2.1.17
   3(S)-Hydroxy-Cis-9-Octadecenoyl Coenzyme A <-> H2O + Trans,Cis-2,9-Octadecadienoyl Coenzyme A  (endoplasmic reticulum)
   Genes: ELOVL1
   Evidence: PMID 10970790, 11567032, 2114179
   MetaNetX MNXR103848

63. MAR03749
   H+ + NADPH + Trans,Cis-2,9-Octadecadienoyl Coenzyme A <-> NADP+ + oleoyl-CoA  (endoplasmic reticulum)
   Genes: ELOVL1
   Evidence: PMID 10970790
   MetaNetX MNXR103849

64. MAR03604
   H+ + malonyl-CoA + oleoyl-CoA -> CO2 + CoA + 3-oxo-11-cis-eicosenoyl-CoA  (endoplasmic reticulum)
   Genes: ELOVL5 or ELOVL1 or ELOVL6 or ELOVL2
   Evidence: PMID 10970790
   MetaNetX MNXR103830

65. MAR03607
   H+ + NADPH + 3-oxo-11-cis-eicosenoyl-CoA <-> NADP+ + 3(S)-hydroxy-11-cis-eicosenoyl-CoA  (endoplasmic reticulum)
   Genes: ELOVL1
   Evidence: PMID 10970790
   MetaNetX MNXR103833

66. MAR03608
   3(S)-hydroxy-11-cis-eicosenoyl-CoA <-> H2O + trans,cis-2,11-eicosadienoyl-CoA  (endoplasmic reticulum)
   Genes: ELOVL1
   Evidence: PMID 10970790
   MetaNetX MNXR103834

67. MAR03609
   H+ + NADPH + trans,cis-2,11-eicosadienoyl-CoA <-> (11Z)-eicosenoyl-CoA + NADP+  (endoplasmic reticulum)
   Genes: ELOVL1
   Evidence: PMID 10970790
   MetaNetX MNXR103835

68. MAR03605
   (11Z)-eicosenoyl-CoA + H+ + malonyl-CoA -> CO2 + CoA + 3-oxo-13cis-docosenoyl-CoA  (endoplasmic reticulum)
   Genes: ELOVL5 or ELOVL1 or ELOVL6 or ELOVL2
   Evidence: PMID 10970790
   MetaNetX MNXR103831

69. MAR03610
   H+ + NADPH + 3-oxo-13cis-docosenoyl-CoA <-> NADP+ + 3(S)-hydroxy-13-cis-docosenoyl-CoA  (endoplasmic reticulum)
   Genes: ELOVL1
   Evidence: PMID 10970790
   MetaNetX MNXR103836

70. MAR03611
   3(S)-hydroxy-13-cis-docosenoyl-CoA <-> H2O + trans,cis-2,13-docosadienoyl-CoA  (endoplasmic reticulum)
   Genes: ELOVL1
   Evidence: PMID 10970790
   MetaNetX MNXR103837

71. MAR03612
   H+ + NADPH + trans,cis-2,13-docosadienoyl-CoA <-> (13Z)-docosenoyl-CoA + NADP+  (endoplasmic reticulum)
   Genes: ELOVL1
   Evidence: PMID 10970790
   MetaNetX MNXR103838

72. MAR03606
   (13Z)-docosenoyl-CoA + H+ + malonyl-CoA -> CO2 + CoA + 3-oxo-cis-15-tetracosaenoyl-CoA  (endoplasmic reticulum)
   Genes: ELOVL5 or ELOVL1 or ELOVL6 or ELOVL2
   Evidence: PMID 10970790
   MetaNetX MNXR103832

73. MAR03615, EC 1.1.1.35
   H+ + NADPH + 3-oxo-cis-15-tetracosaenoyl-CoA <-> NADP+ + 3(S)-hydroxy-cis-15-tetracosaenoyl-CoA  (endoplasmic reticulum)
   Genes: ELOVL1
   Evidence: PMID 10970790
   MetaNetX MNXR103840

74. MAR03616, EC 1.1.1.35
   3(S)-hydroxy-cis-15-tetracosaenoyl-CoA <-> H2O + trans,cis-2,15-tetracosadienoyl-CoA  (endoplasmic reticulum)
   Genes: ELOVL1
   Evidence: PMID 10970790
   MetaNetX MNXR103841

75. MAR03617
   H+ + NADPH + trans,cis-2,15-tetracosadienoyl-CoA <-> (15Z)-tetracosenoyl-CoA + NADP+  (endoplasmic reticulum)
   Genes: ELOVL1
   Evidence: PMID 10970790
   MetaNetX MNXR103842